One subsystem of EMBL GEMs Bacillus atrophaeus SRCM101359, a genome-scale metabolic model of Bacillus atrophaeus SRCM101359: 11 reactions and 2 genes.
The model file names no subsystems; reactions are grouped by the subsystem or pathway that their identifiers have in BiGG, VMH, KEGG or MetaCyc, so a group may be only a fragment of its pathway.

- 3,4-Dihydroxybenzoate [extracellular space] ⇌ 3,4-Dihydroxybenzoate [periplasm]. 3,4DHBZt2, no gene assigned.
- 3-Methylbutanoic acid [extracellular space] ⇌ 3-Methylbutanoic acid [periplasm]. 3-methylbutanoic acid transport via diffusion (extracellular to periplasm), encoded by motB.
- 3-Oxoadipate [extracellular space] ⇌ 3-Oxoadipate [periplasm]. 3OXOADPt LPAREN ex RPAREN, no gene assigned.
- 4-Hydroxybenzoate [extracellular space] ⇌ 4-Hydroxybenzoate [periplasm]. 4-Hydroxybenzoate transport (extracellular), encoded by motB.
- Benzoate [extracellular space] ⇌ Benzoate [periplasm]. Benzoate transport via diffusion (extracellular to periplasm), encoded by motB.
- Chromate [extracellular space] ⇌ Chromate [periplasm]. Cromate transport via diffusion (extracellular to periplasm), encoded by motB.
- Guanine [extracellular space] ⇌ Guanine [periplasm]. Guanine transport via diffusion (extracellular to periplasm), encoded by motB.
- 4-Hydroxyphenylacetate [extracellular space] ⇌ 4-Hydroxyphenylacetate [periplasm]. 4-hydroxyphenylacetate transport via diffusion (extracellular to periplasm), encoded by WP_088118519.1.
- Oxalate [extracellular space] ⇌ Oxalate [periplasm]. Oxalate:Formate antiporter (extracellular to periplasm), encoded by motB.
- Protoheme [periplasm] → Protoheme [extracellular space]. Protoheme transport irreversible out via diffusion (periplasm to extracellular), no gene assigned.
- Toluene [extracellular space] ⇌ Toluene [periplasm]. Toluene  outer membrane porin transport, encoded by motB.

Subsystem: Transport, Outer Membrane